superpathway of chorismate metabolism in an organism or community that the file does not name
Subsystem of iBsu1103 (SophiaSantos/DesignOptimizationMicrobialCommunities), a genome-scale metabolic model of an organism or community that the file does not name. It holds 3 reactions.
The model file names no subsystems; reactions are grouped by the subsystem or pathway that their identifiers have in BiGG, VMH, KEGG or MetaCyc, so a group may be only a fragment of its pathway.

- H+ + ATP_C10H13N5O13P3 + 2,3-Dihydroxybenzoate_C7H5O4 <=> Pyrophosphate_H2O7P2 + (2,3-Dihydroxybenzoyl)adenylate_C17H17N5O10P in the cytosol. ATP:2,3-dihydroxybenzoate adenylyltransferase (EC 2.7.7.58), no gene assigned.
- H+ + ATP_C10H13N5O13P3 + L-Serine_C3H7NO3 => Pyrophosphate_H2O7P2 + (L-Seryl)adenylate_C13H19N6O9P in the cytosol. rxn00418 (EC 2.7.7.-), no gene assigned.
- H2O_H2O + GTP_C10H13N5O14P3 => H+ + 2-Amino-4-hydroxy-6-(erythro-1,2,3-trihydroxypropyl)dihydropteridine triphosphate + Formate_CHO2 in the cytosol. GTP 7,8-8,9-dihydrolase (EC 3.5.4.16), no gene assigned.